AGORA2 Lactobacillus paracasei UW1: Butanoate metabolism
Organism: Lactobacillus paracasei UW1
3 reactions and 6 genes.
Reactions are grouped by the subsystem they have in other AGORA2 strains.

- (S)-2-Acetolactate + H+ -> (R)-Acetoin + CO2 in the cytoplasm. acetolactate decarboxylase (EC 4.1.1.5), encoded by LCAUW1_RS04840 or WP_003566135.1.
- ATP + Butyrate <-> ADP + Butanoyl phosphate in the cytoplasm. Butyrate kinase, reversible (EC 2.7.2.7), encoded by LCAUW1_RS06665 or WP_003565506.1.
- H2O + NAD+ + Succinic semialdehyde <-> 2 H+ + NADH + Succinate in the cytoplasm. succinate-semialdehyde dehydrogenase (NAD), reversible (EC 1.2.1.16, 1.2.1.24), encoded by LCAUW1_RS02900 or WP_003597201.1.

Genes: LCAUW1_RS04840, WP_003566135.1, LCAUW1_RS06665, WP_003565506.1, LCAUW1_RS02900, WP_003597201.1